Transport in Thomasclavelia spiroformis
Subsystem of 29348.0 (lanl/friendlyNets), a genome-scale metabolic model of Thomasclavelia spiroformis. It holds 99 reactions and 84 genes.
The model file names no subsystems; reactions are grouped by the subsystem or pathway that their identifiers have in BiGG, VMH, KEGG or MetaCyc, so a group may be only a fragment of its pathway.

reaction | equation | compartment | EC | gene rule | PMID
rxn05614_c0: L-methionine R-oxide transport via ABC system | L-methionine R-oxide [extracellular space] + H2O [cytosol] + ATP [cytosol] → L-methionine R-oxide [cytosol] + ADP [cytosol] + Phosphate [cytosol] + H+ [cytosol] | several | - | WP_117604808.1 and WP_117604807.1 | -
rxn10344_c0: Lead (Pb+2) ABC transporter | Pb [cytosol] + H2O [cytosol] + ATP [cytosol] → Pb [extracellular space] + ADP [cytosol] + Phosphate [cytosol] + H+ [cytosol] | several | - | WP_117604628.1 or WP_004609053.1 or WP_039903642.1 or WP_117605476.1 | -
rxn05542_c0: oligopeptide-transporting ATPase | L-alanylglycine [extracellular space] + H2O [cytosol] + ATP [cytosol] → L-alanylglycine [cytosol] + ADP [cytosol] + Phosphate [cytosol] + H+ [cytosol] | several | 3.6.3.23, 3.A.1.5.- | WP_181972580.1 or WP_117605065.1 | -
rxn05545_c0: Dipeptide transport via ABC system (ala-thr) | ala-L-Thr-L [extracellular space] + H2O [cytosol] + ATP [cytosol] → ala-L-Thr-L [cytosol] + ADP [cytosol] + Phosphate [cytosol] + H+ [cytosol] | several | 3.A.1.5.- | WP_181972580.1 or WP_117605065.1 | -
rxn05541_c0: Dipeptide transport via ABC system (ala-glu) | ala-L-glu-L [extracellular space] + H2O [cytosol] + ATP [cytosol] → ala-L-glu-L [cytosol] + ADP [cytosol] + Phosphate [cytosol] + H+ [cytosol] | several | 3.A.1.5.- | WP_181972580.1 or WP_117605065.1 | -
rxn05647_c0: salicin transport via PEP:Pyr PTS | Phosphoenolpyruvate [cytosol] + Salicin [extracellular space] ⇌ Salicin-6P [cytosol] + Pyruvate [cytosol] | several | - | WP_117605331.1 | -
rxn05569_c0: D-glucosamine transport via PEP:Pyr PTS | GLUM [extracellular space] + Phosphoenolpyruvate [cytosol] ⇌ D-Glucosamine phosphate [cytosol] + Pyruvate [cytosol] | several | - | WP_117605331.1 | -
rxn05560_c0: D-fructose transport via PEP:Pyr PTS | D-Fructose [extracellular space] + Phosphoenolpyruvate [cytosol] ⇌ D-fructose-1-phosphate [cytosol] + Pyruvate [cytosol] | several | - | WP_117604626.1 or WP_117604626.1 or WP_117605331.1 or WP_117605506.1 or WP_117604626.1 | -
rxn05617_c0: mannitol transport via PEP:Pyr PTS | D-Mannitol [extracellular space] + Phosphoenolpyruvate [cytosol] ⇌ D-mannitol-1-phosphate [cytosol] + Pyruvate [cytosol] | several | - | WP_117605331.1 | -
rxn05607_c0: maltose transport via PEP:Pyr PTS | Maltose [extracellular space] + Phosphoenolpyruvate [cytosol] ⇌ maltose-6-phosphate [cytosol] + Pyruvate [cytosol] | several | - | WP_117605331.1 | -
rxn05655_c0: sucrose transport via PEP:Pyr PTS | Sucrose [extracellular space] + Phosphoenolpyruvate [cytosol] ⇌ 6-Phosphosucrose [cytosol] + Pyruvate [cytosol] | several | - | WP_117605331.1 | -
rxn05567_c0: Galactitol transport via PEP:Pyr PTS | Dulcose [extracellular space] + Phosphoenolpyruvate [cytosol] ⇌ Galactitol 1-phosphate [cytosol] + Pyruvate [cytosol] | several | - | WP_117605331.1 | -
rxn05485_c0: N-Acetyl-D-glucosamine transport via PEP:Pyr PTS | N-Acetyl-D-glucosamine [extracellular space] + Phosphoenolpyruvate [cytosol] ⇌ Pyruvate [cytosol] + N-Acetyl-D-glucosamine 6-phosphate [cytosol] | several | - | WP_117605331.1 | -
rxn05501_c0: arbutin transport via PEP:Pyr PTS | Ursin [extracellular space] + Phosphoenolpyruvate [cytosol] ⇌ Arbutin-6P [cytosol] + Pyruvate [cytosol] | several | - | WP_117605331.1 | -
rxn08535_c0: Fructose transport via PEP:Pyr PTS (f6p generating) (periplasm) | Phosphoenolpyruvate [cytosol] + D-Fructose [extracellular space] ⇌ Pyruvate [cytosol] + D-fructose-6-phosphate [cytosol] | several | - | WP_004609524.1 or WP_039903963.1 or WP_004609525.1 or WP_039903960.1 | -
rxn09242_c0: D-sorbitol transport via PEP:Pyr PTS (periplasm) | Sorbitol [extracellular space] + Phosphoenolpyruvate [cytosol] ⇌ Sorbitol 6-phosphate [cytosol] + Pyruvate [cytosol] | several | - | WP_117605331.1 | -
rxn05610_c0: D-mannose transport via PEP:Pyr PTS | D-Mannose [extracellular space] + Phosphoenolpyruvate [cytosol] ⇌ D-mannose-6-phosphate [cytosol] + Pyruvate [cytosol] | several | - | WP_117605331.1 or WP_004609524.1 or WP_039903963.1 or WP_004609500.1 or WP_004609502.1 or WP_004609525.1 or WP_039903960.1 or WP_004609363.1 or WP_117605490.1 or WP_181972639.1 or WP_004609500.1 | -
rxn05226_c0: D-glucose transport via PEP:Pyr PTS | D-Glucose [extracellular space] + Phosphoenolpyruvate [cytosol] ⇌ D-glucose-6-phosphate [cytosol] + Pyruvate [cytosol] | several | - | WP_004610400.1 or WP_004608954.1 or WP_117604598.1 or WP_039904741.1 or WP_117605331.1 or WP_039903607.1 | -
rxn02005_c0: trehalose transport via PEP:Pyr PTS | TRHL [extracellular space] + Phosphoenolpyruvate [cytosol] ⇌ Trehalose 6-phosphate [cytosol] + Pyruvate [cytosol] | several | - | WP_117605331.1 | -
rxn05518_c0: cellobiose transport via PEP:Pyr PTS | CELB [extracellular space] + Phosphoenolpyruvate [cytosol] ⇌ cellobiose 6-phoshate [cytosol] + Pyruvate [cytosol] | several | - | WP_004609775.1 or WP_004609774.1 or WP_004610980.1 or WP_117605209.1 | -
rxn05516_c0: Cadmium-translocating P-type ATPase | Cd2+ [cytosol] + H2O [cytosol] + ATP [cytosol] → Cd2+ [extracellular space] + ADP [cytosol] + Phosphate [cytosol] + H+ [cytosol] | several | 3.6.3.3, 3.6.3.46, 3.A.3.-.- | WP_117604628.1 or WP_004609053.1 or WP_039903642.1 or WP_117605476.1 | -
rxn08192_c0: Cob(1)alamin transport via ABC system (periplasm) | Cbl [extracellular space] + H2O [cytosol] + ATP [cytosol] → Cbl [cytosol] + ADP [cytosol] + Phosphate [cytosol] + H+ [cytosol] | several | 3.6.3.33 | WP_004609944.1 or WP_117604844.1 | -
rxn05514_c0: calcium transport in/out via proton antiporter | Ca2+ [cytosol] + H+ [extracellular space] ⇌ Ca2+ [extracellular space] + H+ [cytosol] | several | 2.A.19.-.- | WP_259295681.1 | -
rxn05161_c0: nonpolar-amino-acid-transporting ATPase | L-Leucine [extracellular space] + H2O [cytosol] + ATP [cytosol] → L-Leucine [cytosol] + ADP [cytosol] + Phosphate [cytosol] + H+ [cytosol] | several | 3.6.3.22 | WP_259295665.1 or WP_117605329.1 or WP_004610187.1 or WP_117605330.1 or WP_004610186.1 | -
rxn05243_c0: Branched chain amino acid:H+ symporter (Leucine) | H+ [extracellular space] + L-Leucine [extracellular space] ⇌ H+ [cytosol] + L-Leucine [cytosol] | several | - | WP_259295598.1 | -
rxn05526_c0: chromate transport out via proton antiport | chromate [cytosol] + H+ [extracellular space] ⇌ chromate [extracellular space] + H+ [cytosol] | several | 2.A.51.-.- | WP_039904645.1 | -
rxn05539_c0: oligopeptide-transporting ATPase | Cys-Gly [extracellular space] + H2O [cytosol] + ATP [cytosol] → Cys-Gly [cytosol] + ADP [cytosol] + Phosphate [cytosol] + H+ [cytosol] | several | 3.6.3.23, 3.A.1.5.- | WP_117605066.1 or WP_181972580.1 or WP_117605065.1 | -
rxn08153_c0: arginine/ornithine antiporter (periplasm) | L-Arginine [extracellular space] + Ornithine [cytosol] ⇌ Ornithine [extracellular space] + L-Arginine [cytosol] | several | - | WP_004609427.1 or WP_004609052.1 | -
rxn05174_c0: nickel transport via ABC system | Ni2+ [extracellular space] + H2O [cytosol] + ATP [cytosol] → Ni2+ [cytosol] + ADP [cytosol] + Phosphate [cytosol] + H+ [cytosol] | several | 3.6.3.24, 7.2.2.i | WP_039904731.1 | -
rxn05595_c0: potassium irreversible transport via proton symporter | K+ [extracellular space] + H+ [extracellular space] ⇌ K+ [cytosol] + H+ [cytosol] | several | 2.A.37.-.- | WP_181972603.1 | -
rxn05535_c0: oligopeptide-transporting ATPase | Gly-Met [extracellular space] + H2O [cytosol] + ATP [cytosol] → Gly-Met [cytosol] + ADP [cytosol] + Phosphate [cytosol] + H+ [cytosol] | several | 3.6.3.23, 3.A.1.5.- | WP_181972580.1 or WP_117605065.1 | -
rxn05145_c0: phosphate-transporting ATPase | Phosphate [extracellular space] + H2O [cytosol] + ATP [cytosol] → ADP [cytosol] + 2 Phosphate [cytosol] + H+ [cytosol] | several | 3.6.3.27, 3.A.1.7.-, 7.3.2.1 | WP_004609390.1 or WP_004609389.1 or WP_004609388.1 or WP_004609391.1 or WP_117604471.1 or WP_117605307.1 or WP_004609954.1 or WP_117604415.1 or WP_004608989.1 | -
rxn05219_c0: nonpolar-amino-acid-transporting ATPase | L-Methionine [extracellular space] + H2O [cytosol] + ATP [cytosol] → L-Methionine [cytosol] + ADP [cytosol] + Phosphate [cytosol] + H+ [cytosol] | several | 3.6.3.22 | WP_117604809.1 or (WP_117604808.1 and WP_117604807.1) | -
rxn05533_c0: oligopeptide-transporting ATPase | ala-L-asp-L [extracellular space] + H2O [cytosol] + ATP [cytosol] → ala-L-asp-L [cytosol] + ADP [cytosol] + Phosphate [cytosol] + H+ [cytosol] | several | 3.6.3.23, 3.A.1.5.- | WP_181972580.1 or WP_117605065.1 | -
rxn05244_c0: Branched chain amino acid:H+ symporter (Isoleucine) | L-Isoleucine [extracellular space] + H+ [extracellular space] ⇌ H+ [cytosol] + L-Isoleucine [cytosol] | several | - | WP_259295598.1 | -
rxn12850_c0: Gly-Phe ABC transporters | Gly-Phe [extracellular space] + H2O [cytosol] + ATP [cytosol] → ADP [cytosol] + Phosphate [cytosol] + H+ [cytosol] + Gly-Phe [cytosol] | several | 3.A.1.5.- | WP_181972580.1 or WP_117605065.1 | -
rxn05175_c0: spermidine transport via ABC system | Spermidine [extracellular space] + H2O [cytosol] + ATP [cytosol] → Spermidine [cytosol] + ADP [cytosol] + Phosphate [cytosol] + H+ [cytosol] | several | 3.6.3.31 | WP_117605234.1 or WP_004608802.1 or WP_117605235.1 | -
rxn05183_c0: D-methionine transport via ABC system | D-Methionine [extracellular space] + H2O [cytosol] + ATP [cytosol] → D-Methionine [cytosol] + ADP [cytosol] + Phosphate [cytosol] + H+ [cytosol] | several | 7.4.2.j | WP_117604808.1 and WP_117604807.1 | -
rxn05496_c0: L-alanine transport in via proton symport | L-Alanine [extracellular space] + H+ [extracellular space] ⇌ L-Alanine [cytosol] + H+ [cytosol] | several | - | WP_117605214.1 | -
rxn05215_c0: Alanine-Sodium symporter | Na+ [extracellular space] + L-Alanine [extracellular space] ⇌ Na+ [cytosol] + L-Alanine [cytosol] | several | - | WP_117605214.1 | -
rxn12848_c0: Gly-Cys ABC transporters | Gly-Cys [extracellular space] + H2O [cytosol] + ATP [cytosol] → ADP [cytosol] + Phosphate [cytosol] + H+ [cytosol] + Gly-Cys [cytosol] | several | 3.A.1.5.- | WP_004609033.1 or WP_117605067.1 or WP_117605068.1 or WP_117605397.1 or WP_181972580.1 or WP_117605065.1 | -
rxn05163_c0: putrescine transport via ABC system | Putrescine [extracellular space] + H2O [cytosol] + ATP [cytosol] → Putrescine [cytosol] + ADP [cytosol] + Phosphate [cytosol] + H+ [cytosol] | several | 3.6.3.31 | WP_117605234.1 or WP_004608802.1 or WP_117605235.1 | -
rxn05202_c0: Xanthine ion-coupled transport | XAN [extracellular space] + H+ [extracellular space] ⇌ H+ [cytosol] + XAN [cytosol] | several | 2.A.40.-.- | WP_004610357.1 or WP_117604843.1 | -
rxn05547_c0: oligopeptide-transporting ATPase | Gly-Gln [extracellular space] + H2O [cytosol] + ATP [cytosol] → ADP [cytosol] + Phosphate [cytosol] + H+ [cytosol] + Gly-Gln [cytosol] | several | 3.6.3.23, 3.A.1.5.- | WP_181972580.1 or WP_117605065.1 | -
rxn05645_c0: riboflavin transport in via proton symport | Riboflavin [extracellular space] + H+ [extracellular space] ⇌ H+ [cytosol] + Riboflavin [cytosol] | several | - | WP_117604735.1 | -
rxn05494_c0: D-alanine transport via proton symport | D-Alanine [extracellular space] + H+ [extracellular space] ⇌ H+ [cytosol] + D-Alanine [cytosol] | several | 2.A.3.1.- | WP_117605214.1 | -
rxn08762_c0: K(+)-importing ATPase | H2O [cytosol] + ATP [cytosol] + K+ [extracellular space] → ADP [cytosol] + Phosphate [cytosol] + H+ [cytosol] + K+ [cytosol] | several | 3.6.3.10, 3.6.3.12, 7.2.2.d | WP_117604975.1 or WP_087257088.1 or WP_117604974.1 | -
rxn08475_c0: iron (II) transport via diffusion (extracellular to periplasm) | Fe2+ [cytosol] ⇌ Fe2+ [extracellular space] | several | - | WP_117604823.1 or WP_117605509.1 | -
rxn05559_c0: formate transport in via proton symport | Formate [extracellular space] + H+ [extracellular space] ⇌ Formate [cytosol] + H+ [cytosol] | several | - | WP_117604526.1 | -
rxn12851_c0: Gly-Try ABC transporters | Gly-Tyr [extracellular space] + H2O [cytosol] + ATP [cytosol] → ADP [cytosol] + Phosphate [cytosol] + H+ [cytosol] + Gly-Tyr [cytosol] | several | 3.A.1.5.- | WP_181972580.1 or WP_117605065.1 | -
rxn05209_c0: Proton sodium antiport | H+ [cytosol] + Na+ [extracellular space] ⇌ H+ [extracellular space] + Na+ [cytosol] | several | - | WP_259295681.1 | -
rxn05613_c0: L-methionine S-oxide transport via ABC system | L-Methionine S-oxide [extracellular space] + H2O [cytosol] + ATP [cytosol] → ADP [cytosol] + Phosphate [cytosol] + H+ [cytosol] + L-Methionine S-oxide [cytosol] | several | - | WP_117604808.1 and WP_117604807.1 | -
rxn08715_c0: Mercury (Hg+2) ABC transporter (periplasm) | Hg2+ [cytosol] + H2O [cytosol] + ATP [cytosol] → Hg2+ [extracellular space] + ADP [cytosol] + Phosphate [cytosol] + H+ [cytosol] | several | - | WP_117604628.1 or WP_004609053.1 or WP_039903642.1 or WP_117605476.1 | -
rxn05544_c0: oligopeptide-transporting ATPase | Ala-Leu [extracellular space] + H2O [cytosol] + ATP [cytosol] → ADP [cytosol] + Phosphate [cytosol] + H+ [cytosol] + Ala-Leu [cytosol] | several | 3.6.3.23, 3.A.1.5.- | WP_181972580.1 or WP_117605065.1 | -
rxn05537_c0: oligopeptide-transporting ATPase | gly-asp-L [extracellular space] + H2O [cytosol] + ATP [cytosol] → ADP [cytosol] + Phosphate [cytosol] + H+ [cytosol] + gly-asp-L [cytosol] | several | 3.6.3.23 | WP_181972580.1 or WP_117605065.1 | -
rxn05313_c0: phosphate transport in/out via three Na+ symporter | Phosphate [extracellular space] + 3 Na+ [extracellular space] ⇌ Phosphate [cytosol] + 3 Na+ [cytosol] | several | 2.A.58.-.- | WP_117605217.1 or WP_117605253.1 | -
rxn05538_c0: Dipeptide transport via ABC system (gly-pro-L) | gly-pro-L [extracellular space] + H2O [cytosol] + ATP [cytosol] → ADP [cytosol] + Phosphate [cytosol] + H+ [cytosol] + gly-pro-L [cytosol] | several | 3.A.1.5.- | WP_181972580.1 or WP_117605065.1 | -
rxn05651_c0: sulfate transport in via proton symport | Sulfate [extracellular space] + H+ [extracellular space] ⇌ Sulfate [cytosol] + H+ [cytosol] | several | 2.A.53.-.- | WP_117605258.1 | -
rxn12849_c0: Gly-Leu ABC transporters | Gly-Leu [extracellular space] + H2O [cytosol] + ATP [cytosol] → ADP [cytosol] + Phosphate [cytosol] + H+ [cytosol] + Gly-Leu [cytosol] | several | 3.A.1.5.- | WP_181972580.1 or WP_117605065.1 | -
rxn05179_c0: nonpolar-amino-acid-transporting ATPase | H2O [cytosol] + ATP [cytosol] + L-Isoleucine [extracellular space] → ADP [cytosol] + Phosphate [cytosol] + H+ [cytosol] + L-Isoleucine [cytosol] | several | 3.6.3.22 | WP_117605329.1 or WP_004610187.1 or WP_117605330.1 or WP_004610186.1 or WP_259295665.1 | -
rxn05223_c0: Biotin ABC transporter | BIOT [extracellular space] + H2O [cytosol] + ATP [cytosol] → ADP [cytosol] + Phosphate [cytosol] + H+ [cytosol] + BIOT [cytosol] | several | - | WP_117604507.1 or WP_117604925.1 or WP_002304383.1 | -
rxn05596_c0: potassium transport out via proton antiport | H+ [extracellular space] + K+ [cytosol] ⇌ H+ [cytosol] + K+ [extracellular space] | several | 2.A.37.-.- | WP_004609573.1 or WP_039904576.1 | -
rxn05187_c0: Vitamin ABC transport | Vitamin B12 [extracellular space] + H2O [cytosol] + ATP [cytosol] → Vitamin B12 [cytosol] + ADP [cytosol] + Phosphate [cytosol] + H+ [cytosol] | several | - | WP_004609944.1 or WP_117604844.1 | -
rxn05534_c0: Dipeptide transport via ABC system (gly-glu) | gly-glu-L [extracellular space] + H2O [cytosol] + ATP [cytosol] → ADP [cytosol] + Phosphate [cytosol] + H+ [cytosol] + gly-glu-L [cytosol] | several | - | WP_181972580.1 or WP_117605065.1 | -
rxn05669_c0: L-valine transport in via proton symport | L-Valine [extracellular space] + H+ [extracellular space] ⇌ H+ [cytosol] + L-Valine [cytosol] | several | - | WP_259295598.1 | -
rxn05540_c0: oligopeptide-transporting ATPase | Ala-Gln [extracellular space] + H2O [cytosol] + ATP [cytosol] → ADP [cytosol] + Phosphate [cytosol] + H+ [cytosol] + Ala-Gln [cytosol] | several | 3.6.3.23, 3.A.1.5.- | WP_181972580.1 or WP_117605065.1 | -
rxn05197_c0: Uracil permease | Uracil [extracellular space] + H+ [extracellular space] ⇌ H+ [cytosol] + Uracil [cytosol] | several | 2.A.40.-.- | WP_004610932.1 or WP_004610932.1 or WP_117604843.1 | -
rxn05536_c0: Dipeptide transport via ABC system (met-ala) | met-L-ala-L [extracellular space] + H2O [cytosol] + ATP [cytosol] → ADP [cytosol] + Phosphate [cytosol] + H+ [cytosol] + met-L-ala-L [cytosol] | several | 3.A.1.5.- | WP_181972580.1 or WP_117605065.1 | -
rxn05168_c0: nonpolar-amino-acid-transporting ATPase | H2O [cytosol] + ATP [cytosol] + L-Valine [extracellular space] → ADP [cytosol] + Phosphate [cytosol] + H+ [cytosol] + L-Valine [cytosol] | several | 3.6.3.22 | WP_117605329.1 or WP_004610187.1 or WP_117605330.1 or WP_004610186.1 or WP_259295665.1 | -
rxn05546_c0: Dipeptide transport via ABC system (gly-asn) | gly-asn-L [extracellular space] + H2O [cytosol] + ATP [cytosol] → gly-asn-L [cytosol] + ADP [cytosol] + Phosphate [cytosol] + H+ [cytosol] | several | 3.A.1.5.- | WP_181972580.1 or WP_117605065.1 | -
rxn05543_c0: oligopeptide-transporting ATPase | Ala-His [extracellular space] + H2O [cytosol] + ATP [cytosol] → ADP [cytosol] + Phosphate [cytosol] + H+ [cytosol] + Ala-His [cytosol] | several | 3.6.3.23, 3.A.1.5.- | WP_181972580.1 or WP_117605065.1 | -
rxn30453_c0: 2-Aminoethylphosphonate transport via ABC system | Ciliatine [extracellular space] + H2O [cytosol] + ATP [cytosol] → ADP [cytosol] + Phosphate [cytosol] + H+ [cytosol] + Ciliatine [cytosol] | several | - | WP_004609857.1 or WP_117604818.1 or WP_004609858.1 | -
rxn08070_c0: Adenosylcobalamin transport via ABC system (periplasm) | Calomide [extracellular space] + H2O [cytosol] + ATP [cytosol] → ADP [cytosol] + Phosphate [cytosol] + H+ [cytosol] + Calomide [cytosol] | several | 3.6.3.33 | WP_004609944.1 or WP_117604844.1 | -
rxn08098_c0: D-alanyl-D-alanine (DalaDala) transport via ABC system (periplasm) | Ala-Ala [extracellular space] + H2O [cytosol] + ATP [cytosol] → ADP [cytosol] + Phosphate [cytosol] + H+ [cytosol] + Ala-Ala [cytosol] | several | 3.6.3.23 | WP_117605066.1 | -
rxn08233_c0: Chloride/proton antiport | 2 Cl- [extracellular space] + H+ [cytosol] ⇌ 2 Cl- [cytosol] + H+ [extracellular space] | several | - | WP_004608925.1 | -
rxn05319_c0: H2Ot5 | H2O [cytosol] → H2O [extracellular space] | several | - | - | -
rxn08924_c0: Mg2+-importing ATPase | Mg [extracellular space] + H2O [cytosol] + ATP [cytosol] → Mg [cytosol] + ADP [cytosol] + Phosphate [cytosol] + H+ [cytosol] | several | 3.6.3.2, 7.2.2.m | - | -
rxn05195_c0: ATP phosphohydrolase (ferric-ion-transporting) | fe3 [extracellular space] + H2O [cytosol] + ATP [cytosol] → fe3 [cytosol] + ADP [cytosol] + Phosphate [cytosol] + H+ [cytosol] | several | 3.6.3.30, 7.2.2.e | - | -
rxn05468_c0: O2 transport via diffusion | O2 [extracellular space] ⇌ O2 [cytosol] | several | - | - | -
rxn05467_c0: CO2 transporter via diffusion | CO2 [extracellular space] ⇌ CO2 [cytosol] | several | - | - | -
rxn10832_c0: CoA transporter | CoA [extracellular space] → CoA [cytosol] | several | - | - | -
rxn09689_c0: Transport of 7,8-diaminononanoate, extracellular | H+ [cytosol] + 7-8-Diaminononanoate [cytosol] → H+ [extracellular space] + 7-8-Diaminononanoate [extracellular space] | several | - | - | -
rxn05317_c0: Transport of deoxyadenosine, extracellular | H+ [extracellular space] + Deoxyadenosine [extracellular space] → H+ [cytosol] + Deoxyadenosine [cytosol] | several | - | - | -
rxn05148_c0: Heme transport via ABC system | H2O [cytosol] + ATP [cytosol] + Heme [extracellular space] → ADP [cytosol] + Phosphate [cytosol] + Heme [cytosol] + H+ [cytosol] | several | - | - | -
rxn09657_c0: Thiamine transporter | H+ [extracellular space] + Thiamin [extracellular space] → H+ [cytosol] + Thiamin [cytosol] | several | - | - | -
rxn05315_c0: ZN2t4 | Zn2+ [extracellular space] + H+ [cytosol] + K+ [cytosol] → Zn2+ [cytosol] + H+ [extracellular space] + K+ [extracellular space] | several | - | - | -
rxn05618_c0: manganese transport in via proton symport | Mn2+ [extracellular space] + H+ [extracellular space] → Mn2+ [cytosol] + H+ [cytosol] | several | 2.A.55.-.- | - | -
rxn08241_c0: cobalt (Co+2) transport via diffusion (extracellular to periplasm) | Co2+ [extracellular space] → Co2+ [cytosol] | several | - | - | -
rxn09701_c0: Transport of 8-amino-7-oxononanoate, extracellular | H+ [extracellular space] + 8-Amino-7-oxononanoate [extracellular space] → H+ [cytosol] + 8-Amino-7-oxononanoate [cytosol] | several | - | - | -
rxn05255_c0: folate transport via proton simport | H+ [extracellular space] + Folate [extracellular space] → H+ [cytosol] + Folate [cytosol] | several | - | - | -
rxn07917_c0: 1,2 diacylglycerol transport via flipping (periplasm to cytoplasm, n-C18:0) | 1,2-Diacyl-sn-glycerol dioctadecanoyl [extracellular space] → 1,2-Diacyl-sn-glycerol dioctadecanoyl [cytosol] | several | - | - | -
rxn18575_c0: ATP phosphohydrolase (disaccharide-importing) | H2O [cytosol] + ATP [cytosol] + Sucrose [extracellular space] → ADP [cytosol] + Phosphate [cytosol] + H+ [cytosol] + Sucrose [cytosol] | several | 3.6.3.18 | - | -
rxn08676_c0: Reduced glutathione via ABC system (periplasm) | H2O [cytosol] + ATP [cytosol] + GSH [extracellular space] → ADP [cytosol] + Phosphate [cytosol] + GSH [cytosol] + H+ [cytosol] | several | 7.4.2.i | - | -
rxn08921_c0: magnesium (Mg+2) transport in/out via proton antiport (periplasm) | 2 H+ [cytosol] + Mg [extracellular space] → 2 H+ [extracellular space] + Mg [cytosol] | several | - | - | -
rxn29260_c0: TRANS-RXNBWI-115525 | H+ [cytosol] + fe3 [extracellular space] → H+ [extracellular space] + fe3 [cytosol] | several | - | - | -
rxn10481_c0: Copper transport via ABC system | Cu2+ [extracellular space] + H2O [cytosol] + ATP [cytosol] → Cu2+ [cytosol] + ADP [cytosol] + Phosphate [cytosol] + H+ [cytosol] | several | - | WP_117604628.1 or WP_004609053.1 or WP_039903642.1 or WP_117605476.1 | -
rxn05528_c0: Copper-transporting ATPase | H2O [cytosol] + ATP [cytosol] + Cu2+ [cytosol] → ADP [cytosol] + Phosphate [cytosol] + Cu2+ [extracellular space] + H+ [cytosol] | several | 3.6.3.-, 3.6.3.4, 3.A.3.-.- | WP_117604628.1 or WP_004609053.1 or WP_039903642.1 or WP_117605476.1 | -
rxn14424_c0: cytochrome-aa oxidase (2 protons translocated) | cytochrome-aa-red [cytosol] + 0.5 O2 [cytosol] + 4 H+ [cytosol] → cytochrome-aa-ox [cytosol] + H2O [cytosol] + 2 H+ [extracellular space] | several | - | - | -
rxn14423_c0: cytochrome-aa reductase (menaquinol: 2 protons) | Menaquinol 8 [cytosol] + cytochrome-aa-ox [cytosol] → 2 H+ [extracellular space] + Menaquinone 8 [cytosol] + cytochrome-aa-red [cytosol] | several | - | - | -

Genes: WP_117604808.1, WP_117604807.1, WP_117604628.1, WP_004609053.1, WP_039903642.1, WP_117605476.1, WP_181972580.1, WP_117605065.1, WP_117605331.1, WP_004609944.1, WP_117604844.1, WP_117604626.1, WP_117605506.1, WP_259295681.1, WP_259295665.1, WP_117605329.1, WP_004610187.1, WP_117605330.1, WP_004610186.1, WP_259295598.1, WP_039904645.1, WP_117605066.1, WP_004609427.1, WP_004609052.1, WP_039904731.1, WP_181972603.1, WP_004609390.1, WP_004609389.1, WP_004609388.1, WP_004609391.1, WP_117604471.1, WP_117605307.1, WP_004609954.1, WP_117604415.1, WP_004608989.1, WP_117604809.1, WP_117605234.1, WP_004608802.1, WP_117605235.1, WP_117605214.1, WP_004609033.1, WP_117605067.1, WP_117605068.1, WP_117605397.1, WP_004610357.1, WP_117604843.1, WP_004609524.1, WP_039903963.1, WP_004609525.1, WP_039903960.1, WP_117604735.1, WP_117604975.1, WP_087257088.1, WP_117604974.1, WP_004609500.1, WP_004609502.1, WP_004609363.1, WP_117605490.1, WP_181972639.1, WP_117604823.1, WP_117605509.1, WP_117604526.1, WP_004610400.1, WP_004608954.1, WP_117604598.1, WP_039904741.1, WP_039903607.1, WP_117605217.1, WP_117605253.1, WP_117605258.1, WP_117604507.1, WP_117604925.1, WP_002304383.1, WP_004609573.1, WP_039904576.1, WP_004610932.1, WP_004609775.1, WP_004609774.1, WP_004610980.1, WP_117605209.1, WP_004609857.1, WP_117604818.1, WP_004609858.1, WP_004608925.1